Taurine and hypotaurine metabolism in Hyphomonas neptunium (strain ATCC 15444)
Subsystem of Path2Models BMID000000141959, a genome-scale metabolic model of Hyphomonas neptunium (strain ATCC 15444). It holds 6 reactions and 11 genes.
The model assigns no subsystems; reactions are grouped by the KEGG pathway of their KEGG reaction, so a group may be only a fragment of its pathway. Arrows are two-way because the pipeline did not curate directions.

- H2O + L-alanine zwitterion + NAD(+) <-> H(+) + NADH(2-) + NH4(+) + pyruvate in the intracellular. L-Alanine:NAD+ oxidoreductase (deaminating) (EC 1.4.1.1), encoded by HNE_0971 or MetaCyc_GI69_971_MONOMER. KEGG R00396.
- H2O + NAD(+) + L-glutamate <-> H(+) + NADH(2-) + NH4(+) + 2-oxoglutarate in the intracellular. L-glutamate:NAD+ oxidoreductase (deaminating) (EC 1.4.1.2, 1.4.1.3, 1.4.1.4), encoded by HNE_3105 or HNE_0092 or HNE_0093 or HNE_2968. KEGG R00243.
- CO(2) + ammonioacetaldehyde + succinate(2-) + HSO(3)(-) <-> 2-oxoglutarate + taurine + dioxygen in the intracellular. Taurine, 2-oxoglutarate:O2 oxidoreductase (sulfite-forming) (EC 1.14.11.17), encoded by HNE_0905 or HNE_2643. KEGG R05320.
- taurine + (5-L-Glutamyl)-peptide <-> a peptide + 5-Glutamyl-taurine in the intracellular. (5-L-glutamyl)-peptide:taurine 5-glutamyltransferase (EC 2.3.2.2), encoded by HNE_2791 or HNE_3148. KEGG R01687.
- acetyl phosphate(2-) + ADP <-> acetate + ATP in the intracellular. ATP:acetate phosphotransferase (EC 2.7.2.1, 2.7.2.15), no gene assigned. KEGG R00315.
- CoA + acetyl phosphate(2-) <-> acetyl-CoA(4-) + phosphate in the intracellular. acetyl-CoA:phosphate acetyltransferase (EC 2.3.1.8), encoded by MetaCyc_GI69_296_MONOMER. KEGG R00230.

Genes: HNE_0971, MetaCyc_GI69_971_MONOMER, HNE_3105, HNE_0092, HNE_0093, HNE_2968, HNE_0905, HNE_2643, HNE_2791, HNE_3148, MetaCyc_GI69_296_MONOMER